Membrane Lipid Metabolism in an organism or community that the file does not name
Subsystem of SRR9205698.asm1 (Gibbons-Lab/2021_microbiome_course_data), a genome-scale metabolic model of an organism or community that the file does not name. It holds 13 reactions and 9 genes.
The model file names no subsystems; reactions are grouped by the subsystem or pathway that their identifiers have in BiGG, VMH, KEGG or MetaCyc, so a group may be only a fragment of its pathway.

- Acetyl-CoA + Hexanoyl-CoA (n-C6:0CoA) <=> 3-Oxooctanoyl-CoA + CoA in the cytosol. Acetyl-CoA C-acyltransferase (hexanoyl-CoA) (r) (EC 2.3.1.9), no gene assigned.
- Acetyl-CoA + ATP + Bicarbonate => ADP + H+ + Malonyl CoA + Phosphate in the cytosol. Acetyl-CoA carboxylase (EC 6.4.1.2), encoded by k141_33_101 or k141_33_103 or k141_33_38 or (k141_32_261 and k141_33_101).
- Acyl carrier protein + Malonyl CoA <=> CoA + Malonyl-[acyl-carrier protein] in the cytosol. Malonyl-CoA-ACP transacylase (EC 2.3.1.-, 2.3.1.0, 2.3.1.39, 2.3.1.85, 2.3.1.86), encoded by k141_42_127 or (k141_42_127 and k141_57_9).
- FAD + Hexanoyl-CoA (n-C6:0CoA) <=> FADH2 + Trans-Hex-2-enoyl-CoA in the cytosol. Acyl-CoA dehydrogenase (hexanoyl-CoA) (EC 1.3.99.3), encoded by k141_48_115.
- FAD + Octanoyl-CoA (n-C8:0CoA) <=> FADH2 + Trans-Oct-2-enoyl-CoA in the cytosol. Acyl-CoA dehydrogenase (octanoyl-CoA) (EC 1.3.3.6, 1.3.8.7, 1.3.8.8, 1.3.99.-, 1.3.99.3), encoded by k141_48_115.
- Decanoyl-CoA (n-C10:0CoA) + FAD <=> Trans-Dec-2-enoyl-CoA + FADH2 in the cytosol. Acyl-CoA dehydrogenase (decanoyl-CoA) (EC 1.3.99.3), encoded by k141_48_115.
- Dodecanoyl-CoA (n-C12:0CoA) + FAD <=> Trans-Dodec-2-enoyl-CoA + FADH2 in the cytosol. Acyl-CoA dehydrogenase (dodecanoyl-CoA) (EC 1.3.3.6, 1.3.8.7, 1.3.8.8, 1.3.99.-, 1.3.99.3), encoded by k141_48_115.
- FAD + Tetradecanoyl-CoA (n-C14:0CoA) <=> FADH2 + Trans-Tetradec-2-enoyl-CoA in the cytosol. Acyl-CoA dehydrogenase (tetradecanoyl-CoA) (EC 1.3.3.6, 1.3.8.7, 1.3.8.8, 1.3.8.9, 1.3.99.-, 1.3.99.3), encoded by k141_48_115.
- Tetradecenoyl-CoA (n-C14:1CoA) <=> Trans-Tetradec-2-enoyl-CoA in the cytosol. 3-cis-2-trans-enoyl-CoA isomerase (EC 5.3.3.8), no gene assigned.
- FAD + Palmitoyl-CoA (n-C16:0CoA) <=> FADH2 + Trans-Hexadec-2-enoyl-CoA in the cytosol. Acyl-CoA dehydrogenase (hexadecanoyl-CoA) (EC 1.3.3.6, 1.3.8.7, 1.3.8.8, 1.3.8.9, 1.3.99.-, 1.3.99.3), encoded by k141_48_115.
- FAD + Stearoyl-CoA (n-C18:0CoA) <=> FADH2 + Trans-Octadec-2-enoyl-CoA in the cytosol. Acyl-CoA dehydrogenase (octadecanoyl-CoA), encoded by k141_48_115.
- Butanoyl-CoA + FAD => Crotonoyl-CoA + FADH2 in the cytosol. Acyl-CoA dehydrogenase (butanoyl-CoA) (EC 1.3.3.6, 1.3.8.1, 1.3.8.7, 1.3.99.-, 1.3.99.3), encoded by k141_48_115.
- Crotonoyl-CoA + FADH2 => Butanoyl-CoA + FAD in the cytosol. Acyl-CoA dehydrogenase (butanoyl-CoA), encoded by k141_48_113 or k141_48_114 or k141_48_115.